Path2Models BMID000000141457: Terpenoid backbone biosynthesis
Organism: Denitrovibrio acetiphilus (strain DSM 12809 / N2460)
18 reactions and 21 genes.
The model assigns no subsystems; reactions are grouped by the KEGG pathway of their KEGG reaction, so a group may be only a fragment of its pathway. Arrows are two-way because the pipeline did not curate directions.

1. Acetyl-CoA:acetyl-CoA C-acetyltransferase, EC 2.3.1.16, 2.3.1.9
   CoA + acetoacetyl-CoA(4-) ⇌ 2 acetyl-CoA(4-)  (intracellular)
   Genes: Dacet_2513

2. 1-Deoxy-D-xylulose-5-phosphate pyruvate-lyase (carboxylating), EC 2.2.1.7
   H(+) + pyruvate + D-glyceraldehyde 3-phosphate ⇌ CO(2) + 1-deoxy-D-xylulose 5-phosphate(2-)  (intracellular)
   Genes: Dacet_1900 or MetaCyc_GHC2_1926_MONOMER

3. 1-Deoxy-D-xylulose-5-phosphate isomeroreductase, EC 1.1.1.267
   H(+) + NADPH + 1-deoxy-D-xylulose 5-phosphate(2-) ⇌ 2-C-methyl-D-erythritol 4-phosphate(2-) + NADP(+)  (intracellular)
   Genes: Dacet_0499 or MetaCyc_GHC2_508_MONOMER

4. CTP: 2-C-Methyl-D-erythritol 4-phosphate cytidylyltransferase, EC 2.7.7.60
   H(+) + diphosphate(3-) + 4-CDP-2-C-methyl-D-erythritol(2-) ⇌ H(+) + 2-C-methyl-D-erythritol 4-phosphate(2-) + CTP(3-)  (intracellular)
   Genes: Dacet_1361 or MetaCyc_GHC2_1374_MONOMER

5. dimethyallyl diphosphate:NADP+ oxidoreductase, EC 1.17.1.2
   Dimethylallyl diphosphate + H2O + NADP(+) ⇌ H(+) + NADPH + 1-hydroxy-2-methyl-2-(E)-butenyl 4-diphosphate  (intracellular)
   Genes: Dacet_2952 or MetaCyc_GHC2_3000_MONOMER

6. (E)-4-hydroxy-3-methylbut-2-en-1-yl-diphosphate:oxidized ferredoxin oxidoreductase (hydrating), EC 1.17.7.1
   H(+) + 2-C-methyl-D-erythritol 2,4-cyclic diphosphate(2-) + 2 reduced ferredoxin ⇌ 2 oxidized ferredoxin + H2O + 1-hydroxy-2-methyl-2-(E)-butenyl 4-diphosphate  (intracellular)
   Genes: Dacet_0872 or MetaCyc_GHC2_885_MONOMER

7. R08210, EC 1.17.1.2
   Dimethylallyl diphosphate + H2O + NAD(+) ⇌ H(+) + NADH(2-) + 1-hydroxy-2-methyl-2-(E)-butenyl 4-diphosphate  (intracellular)
   Genes: Dacet_2952

8. isopentenyl-diphosphate:NAD(P)+ oxidoreductase, EC 1.17.1.2
   H2O + NADP(+) + Isopentenyl diphosphate ⇌ H(+) + NADPH + 1-hydroxy-2-methyl-2-(E)-butenyl 4-diphosphate  (intracellular)
   Genes: Dacet_2952 or MetaCyc_GHC2_3000_MONOMER

9. isopentenyl-diphosphate:NAD+ oxidoreductase, EC 1.17.1.2
   H2O + NAD(+) + Isopentenyl diphosphate ⇌ H(+) + NADH(2-) + 1-hydroxy-2-methyl-2-(E)-butenyl 4-diphosphate  (intracellular)
   Genes: Dacet_2952

10. ATP:4-(Cytidine 5'-diphospho)-2-C-methyl-D-erythritol 2-phosphotransferase, EC 2.7.1.148
   H(+) + 4-CDP-2-C-methyl-D-erythritol 2-phosphate + ADP ⇌ 4-CDP-2-C-methyl-D-erythritol(2-) + ATP  (intracellular)
   Genes: Dacet_0069 or MetaCyc_GHC2_70_MONOMER

11. 2-Phospho-4-(cytidine 5'-diphospho)-2-C-methyl-D-erythritol CMP-lyase (cyclizing), EC 4.6.1.12
   4-CDP-2-C-methyl-D-erythritol 2-phosphate ⇌ 2-C-methyl-D-erythritol 2,4-cyclic diphosphate(2-) + CMP  (intracellular)
   Genes: Dacet_2463 or MetaCyc_GHC2_2499_MONOMER

12. Isopentenyl-diphosphate delta3-delta2-isomerase, EC 5.3.3.2
   Dimethylallyl diphosphate ⇌ Isopentenyl diphosphate  (intracellular)

13. GPPSYN-RXN, EC 2.5.1.1, 2.5.1.10, 2.5.1.29
   Dimethylallyl diphosphate + Isopentenyl diphosphate ⇌ Geranyl diphosphate + diphosphate(3-)  (intracellular)
   Genes: Dacet_1901

14. Geranyl-diphosphate:isopentenyl-diphosphate geranyltrans-transferase, EC 2.5.1.1, 2.5.1.10, 2.5.1.29
   Geranyl diphosphate + Isopentenyl diphosphate ⇌ diphosphate(3-) + Farnesyl diphosphate  (intracellular)
   Genes: Dacet_1901

15. (2E,6E)-farnesyl-diphosphate:isopentenyl-diphosphate cistransferase (adding 8 isopentenyl units), EC 2.5.1.31
   Farnesyl diphosphate + 8 Isopentenyl diphosphate ⇌ 8 diphosphate(3-) + Undecaprenyl diphosphate  (intracellular)
   Genes: Dacet_0497 or MetaCyc_GHC2_506_MONOMER

16. trans,trans-Farnesyl-diphosphate:isopentenyl-diphosphate farnesyltranstransferase, EC 2.5.1.29
   Farnesyl diphosphate + Isopentenyl diphosphate ⇌ diphosphate(3-) + Geranylgeranyl diphosphate  (intracellular)
   Genes: Dacet_1901

17. (2E,6E)-farnesyl-diphosphate:isopentenyl-diphosphate farnesyltranstransferase (adding 4 isopentenyl units), EC 2.5.1.30
   Farnesyl diphosphate + 4 Isopentenyl diphosphate ⇌ 4 diphosphate(3-) + all-trans-Heptaprenyl diphosphate  (intracellular)
   Genes: Dacet_1193 or MetaCyc_GHC2_1210_MONOMER

18. (2E,6E)-farnesyl-diphosphate:isopentenyl-diphosphate farnesyltranstransferase (adding 5 isopentenyl units), EC 2.5.1.90
   Farnesyl diphosphate + 5 Isopentenyl diphosphate ⇌ 5 diphosphate(3-) + all-trans-Octaprenyl diphosphate  (intracellular)
   Genes: Dacet_1197

Genes: Dacet_2513, Dacet_1900, MetaCyc_GHC2_1926_MONOMER, Dacet_0499, MetaCyc_GHC2_508_MONOMER, Dacet_1361, MetaCyc_GHC2_1374_MONOMER, Dacet_0069, MetaCyc_GHC2_70_MONOMER, Dacet_2463, MetaCyc_GHC2_2499_MONOMER, Dacet_0872, MetaCyc_GHC2_885_MONOMER, Dacet_2952, MetaCyc_GHC2_3000_MONOMER, Dacet_1901, Dacet_0497, MetaCyc_GHC2_506_MONOMER, Dacet_1193, MetaCyc_GHC2_1210_MONOMER, Dacet_1197